One subsystem of cys_ana (SBRG/MetPath), a genome-scale metabolic model of Escherichia coli str. K-12 substr. MG1655: 112 reactions and 82 genes.

- Silver [cytosol] + H+ [extracellular space] → H+ [cytosol] + Silver [extracellular space]. Silver transport out via proton antiport, encoded by cusC and cusF and cusB and cusA.
- 2 Aerobactin + FADH2 → 2 Aerobactin minus Fe3 + FAD + 2 Fe2+ + 2 H+ in the cytosol. Aerobactin reductase, no gene assigned.
- Aerobactin minus Fe3 [cytosol] + H+ [periplasm] → H+ [cytosol] + Aerobactin minus Fe3 [periplasm]. Aerobactin secretion (to periplasm), no gene assigned.
- Fe2+ [cytosol] + H+ [periplasm] → H+ [cytosol] + Fe2+ [periplasm]. Iron (Fe+2) transport out via proton antiport (periplasm), encoded by fieF.
- ATP [cytosol] + H2O [cytosol] + Fe2+ [periplasm] → ADP [cytosol] + Fe2+ [cytosol] + H+ [cytosol] + Phosphate [cytosol]. Iron (II) transport via ABC system (periplasm), encoded by feoB.
- Fe2+ [periplasm] + H+ [periplasm] → Fe2+ [cytosol] + H+ [cytosol]. Iron (II) transport in via proton symport (periplasm), encoded by mntH.
- Fe2+ [periplasm] → Fe2+ [cytosol]. Iron (+2) transport in via permease (no H+), encoded by zupT.
- 4 Fe2+ + 4 H+ + O2 → 4 Fe3+ + 2 H2O in the periplasm. Ferroxidase (EC 1.16.3.1), encoded by cueO.
- ATP [cytosol] + H2O [cytosol] + Fe3+ [periplasm] → ADP [cytosol] + Fe3+ [cytosol] + H+ [cytosol] + Phosphate [cytosol]. Iron (III) transport via ABC system (periplasm to cytoplasm) (EC 3.6.3.30), no gene assigned.
- 2 Aerobactin + Reduced FMN → 2 Aerobactin minus Fe3 + 2 Fe2+ + FMN + 2 H+ in the cytosol. Aerobactin reductase, no gene assigned.
- 2 Aerobactin + Reduced riboflavin → 2 Aerobactin minus Fe3 + 2 Fe2+ + 2 H+ + Riboflavin in the cytosol. Aerobactin reductase, no gene assigned.
- Aerobactin minus Fe3 + Fe3+ → Aerobactin in the extracellular space. Aerobactin Fe-loading reaction (spontaneous), spontaneous (no gene).
- Calcium [cytosol] + H+ [periplasm] → H+ [cytosol] + Calcium [periplasm]. Calcium (Ca+2) transport out via proton antiport (periplasm), encoded by chaA.
- Calcium [cytosol] + Sodium [periplasm] ⇌ Sodium [cytosol] + Calcium [periplasm]. Calcium / sodium antiporter (1:1), encoded by yrbG.
- H+ [cytosol] + 2 Chloride [periplasm] → 2 Chloride [cytosol] + H+ [periplasm]. Chloride transport out via proton antiport (2:1) (periplasm), encoded by clcA or clcB.
- 2 Coprogen + FADH2 → 2 Coprogen unloaded (no Fe(III)) + FAD + 2 Fe2+ + 2 H+ in the cytosol. Coprogen(Fe(III)) reductase, no gene assigned.
- Coprogen unloaded (no Fe(III)) [cytosol] + H+ [periplasm] → H+ [cytosol] + Coprogen unloaded (no Fe(III)) [periplasm]. Coprogen unloaded secretion, no gene assigned.
- Coprogen unloaded (no Fe(III)) [periplasm] + H+ [periplasm] → H+ [cytosol] + Coprogen unloaded (no Fe(III)) [extracellular space]. Coprogen unloaded secretion (extracellular), no gene assigned.
- Coprogen unloaded (no Fe(III)) + Fe3+ → Coprogen in the extracellular space. Coprogen Fe-loading reaction (spontaneaous), spontaneous (no gene).
- 2 Coprogen + Reduced FMN → 2 Coprogen unloaded (no Fe(III)) + 2 Fe2+ + FMN + 2 H+ in the cytosol. Coprogen(Fe(III)) reductase, no gene assigned.
- 2 Coprogen + Reduced riboflavin → 2 Coprogen unloaded (no Fe(III)) + 2 Fe2+ + 2 H+ + Riboflavin in the cytosol. Coprogen(Fe(III)) reductase, no gene assigned.
- ATP [cytosol] + Cu+ [cytosol] + H2O [cytosol] → ADP [cytosol] + H+ [cytosol] + Phosphate [cytosol] + Cu+ [periplasm]. Copper (Cu +1) ABC transporter (periplasm) (EC 3.6.3.54), encoded by copA.
- 4 Cu+ + 4 H+ + O2 → 4 Cu2+ + 2 H2O in the periplasm. Cuprous Oxidase (Cu+1) (EC 1.16.3), encoded by cueO.
- Cu2+ [periplasm] → Cu2+ [cytosol]. Copper transport in via permease (no H+), encoded by zupT.
- ATP [cytosol] + Cu2+ [cytosol] + H2O [cytosol] → ADP [cytosol] + H+ [cytosol] + Phosphate [cytosol] + Cu2+ [periplasm]. Copper (Cu+2) ABC transporter (periplasm) (EC 3.6.3, 3.6.3.4), encoded by zntA.
- Hydrogen cyanide + Thiosulfate → H+ + Sulfite + Thiocyanate in the periplasm. Cyanide sulfurtransferase (periplasmic) (EC 2.8.1.1), encoded by pspE.
- Reduced FMN + Isethionic acid + O2 → FMN + Glycolaldehyde + H+ + H2O + Sulfite in the cytosol. FMNH2-dependent monooxygenase (EC 1.14.14.5), encoded by ssuD.
- Reduced FMN + Methanesulfonate + O2 → Formaldehyde + FMN + H+ + H2O + Sulfite in the cytosol. FMNH2-dependent monooxygenase (methanesulfonate) (EC 1.14.14.34, 1.14.14.5, 1.14.14.), encoded by ssuD.
- Ethanesulfonate + Reduced FMN + O2 → Acetaldehyde + FMN + H+ + H2O + Sulfite in the cytosol. FMNH2-dependent monooxygenase (ethanesulfonate), encoded by ssuD.
- Butanesulfonate + Reduced FMN + O2 → Butanal + FMN + H+ + H2O + Sulfite in the cytosol. FMNH2-dependent monooxygenase (butanesulfonate) (EC 1.14.14.5), encoded by ssuD.
- Reduced FMN + O2 + Sulfoacetate → FMN + Glyoxylate + H+ + H2O + Sulfite in the cytosol. FMNH2-dependent monooxygenase (sulfoacetate), encoded by ssuD.
- ATP [cytosol] + H2O [cytosol] + Fe(III)dicitrate [periplasm] → ADP [cytosol] + 2 Citrate [cytosol] + Fe3+ [cytosol] + H+ [cytosol] + Phosphate [cytosol]. Iron transport from ferric-dicitrate via ABC system (periplasm), encoded by fecB and fecC and fecD and fecE.
- ATP [cytosol] + H2O [cytosol] + Ferric 2,3-dihydroxybenzoylserine [periplasm] → ADP [cytosol] + Ferric 2,3-dihydroxybenzoylserine [cytosol] + H+ [cytosol] + Phosphate [cytosol]. Ferric 2,3-dihydroxybenzoylserine transport via ABC system (periplasm), encoded by fepB and fepC and fepD and fepG.
- Ferric 2,3-dihydroxybenzoylserine → 2,3-dihydroxybenzoylserine + Fe3+ in the cytosol. Release of Fe(III) from ferric 2,3-dihydroxybenzoylserine, no gene assigned.
- ATP [cytosol] + H2O [cytosol] + Fe(III)hydroxamate [periplasm] → ADP [cytosol] + Fe(III)hydroxamate [cytosol] + H+ [cytosol] + Phosphate [cytosol]. Ferric-dicitrate transport via ABC system (periplasm), encoded by fhuB and fhuC and fhuD.
- FADH2 + 2 Fe(III)hydroxamate → FAD + 2 Fe2+ + 2 Fe(III)hydoxamate, unloaded + 2 H+ in the cytosol. Fe(III)hydroxamate reductase, no gene assigned.
- Fe(III)hydoxamate, unloaded [cytosol] + H+ [periplasm] → H+ [cytosol] + Fe(III)hydoxamate, unloaded [periplasm]. Fe(III)hydroxamate unloaded secretion, no gene assigned.
- Fe(III)hydoxamate, unloaded [periplasm] + H+ [periplasm] → H+ [cytosol] + Fe(III)hydoxamate, unloaded [extracellular space]. Fe(III)hydroxamate unloaded secretion (extracellular), no gene assigned.
- Fe3+ + Fe(III)hydoxamate, unloaded → Fe(III)hydroxamate in the extracellular space. Fe(III) hydroxamate Fe-loading reaction (spontaneaous), spontaneous (no gene).
- 2 Fe(III)hydroxamate + Reduced FMN → 2 Fe2+ + 2 Fe(III)hydoxamate, unloaded + FMN + 2 H+ in the cytosol. Fe(III)hydroxamate reductase, no gene assigned.
- 2 Fe(III)hydroxamate + Reduced riboflavin → 2 Fe2+ + 2 Fe(III)hydoxamate, unloaded + 2 H+ + Riboflavin in the cytosol. Fe(III)hydroxamate reductase, no gene assigned.
- ATP [cytosol] + H2O [cytosol] + Ferrichrome [periplasm] → ADP [cytosol] + Ferrichrome [cytosol] + H+ [cytosol] + Phosphate [cytosol]. Ferrichrome transport via ABC system (periplasm) (EC 3.6.3.34), encoded by fhuB and fhuC and fhuD.
- FADH2 + 2 Ferrichrome → FAD + 2 Fe2+ + 2 Ferrichrome minus Fe(III) + 2 H+ in the cytosol. Ferrichrome reductase, no gene assigned.
- Ferrichrome minus Fe(III) [cytosol] + H+ [periplasm] → H+ [cytosol] + Ferrichrome minus Fe(III) [periplasm]. Ferrichrome (minus Fe) secretion (to periplasm), no gene assigned.
- Ferrichrome minus Fe(III) [periplasm] + H+ [periplasm] → H+ [cytosol] + Ferrichrome minus Fe(III) [extracellular space]. Ferrichrome (minus Fe) secretion (to extracellular), no gene assigned.
- Fe3+ + Ferrichrome minus Fe(III) → Ferrichrome in the extracellular space. Ferrichrome Fe(III)-loading reaction (spontaneous), spontaneous (no gene).
- 2 Ferrichrome + Reduced FMN → 2 Fe2+ + 2 Ferrichrome minus Fe(III) + FMN + 2 H+ in the cytosol. Ferrichrome reductase, no gene assigned.
- 2 Ferrichrome + Reduced riboflavin → 2 Fe2+ + 2 Ferrichrome minus Fe(III) + 2 H+ + Riboflavin in the cytosol. Ferrichrome reductase, no gene assigned.
- ATP [cytosol] + H2O [cytosol] + Fe-enterobactin [periplasm] → ADP [cytosol] + Fe-enterobactin [cytosol] + H+ [cytosol] + Phosphate [cytosol]. Fe-enterobactin transport via ABC system (periplasm) (EC 3.6.3.34), encoded by fepB and fepC and fepD and fepG.
- Fe-enterobactin + 3 H2O → 3 2,3-dihydroxybenzoylserine + Fe3+ + 3 H+ in the cytosol. Enterochelin Esterase (Fe containing), encoded by fes.
- FADH2 + 2 Fe-enterobactin → 2 Enterochelin + FAD + 2 Fe2+ + 2 H+ in the cytosol. Fe-enterobactin reduction (Fe(III)-unloading), no gene assigned.
- Enterochelin + 3 H2O → 3 2,3-dihydroxybenzoylserine + 3 H+ in the cytosol. Enterochelin Esterase (EC 3.1.1), encoded by fes.
- 2 Fe-enterobactin + Reduced FMN → 2 Enterochelin + 2 Fe2+ + FMN + 2 H+ in the cytosol. Fe-enterobactin reduction (Fe(III)-unloading), no gene assigned.
- 2 Fe-enterobactin + Reduced riboflavin → 2 Enterochelin + 2 Fe2+ + 2 H+ + Riboflavin in the cytosol. Fe-enterobactin reduction (Fe(III)-unloading), no gene assigned.
- Enterochelin [periplasm] + H+ [periplasm] → H+ [cytosol] + Enterochelin [extracellular space]. Enterochelin transport (secretion periplasm), encoded by tolC.
- Enterochelin + Fe3+ → Fe-enterobactin in the extracellular space. Enterobactin Fe(III) binding (spontaneous), spontaneous (no gene).
- ATP [cytosol] + H2O [cytosol] + Ferroxamine [periplasm] → ADP [cytosol] + Ferroxamine [cytosol] + H+ [cytosol] + Phosphate [cytosol]. Ferroxamine transport via ABC system (periplasm), encoded by fhuB and fhuC and fhuD.
- FADH2 + 2 Ferroxamine → FAD + 2 Fe2+ + 2 Ferroxamine minus Fe(3) + 2 H+ in the cytosol. Ferroxamine reductase, encoded by fhuF.
- Ferroxamine minus Fe(3) [cytosol] + H+ [periplasm] → H+ [cytosol] + Ferroxamine minus Fe(3) [periplasm]. Ferroxamine (minus Fe3) secretion (to periplasm), no gene assigned.
- Ferroxamine minus Fe(3) [periplasm] + H+ [periplasm] → H+ [cytosol] + Ferroxamine minus Fe(3) [extracellular space]. Ferroxamine (minus Fe3) secretion (to extracellular), no gene assigned.
- Fe3+ + Ferroxamine minus Fe(3) → Ferroxamine in the extracellular space. Ferroxamine Fe3-loading reaction (spontaneous), spontaneous (no gene).
- 2 Ferroxamine + Reduced FMN → 2 Fe2+ + 2 Ferroxamine minus Fe(3) + FMN + 2 H+ in the cytosol. Ferroxamine reductase, encoded by fhuF.
- 2 Ferroxamine + Reduced riboflavin → 2 Fe2+ + 2 Ferroxamine minus Fe(3) + 2 H+ + Riboflavin in the cytosol. Ferroxamine reductase, encoded by fhuF.
- Hydrogen sulfide + 2 O2 → 2 H+ + Sulfate in the cytosol. Hydrogen sulfide oxidation, no gene assigned.
- ATP [cytosol] + H2O [cytosol] + Hg2+ [cytosol] → ADP [cytosol] + H+ [cytosol] + Phosphate [cytosol] + Hg2+ [periplasm]. Mercury (Hg+2) ABC transporter (periplasm), encoded by zntA.
- Hg2+ [cytosol] + H+ [periplasm] → H+ [cytosol] + Hg2+ [periplasm]. Mercury (Hg+2) transport out via proton antiport (periplasm), encoded by fieF.
- 2 H+ [cytosol] + Magnesium [periplasm] ⇌ Magnesium [cytosol] + 2 H+ [periplasm]. Magnesium (Mg+2) transport in/out via proton antiport (periplasm), no gene assigned.
- Magnesium [periplasm] → Magnesium [cytosol]. Magnesium (+2) transport in via diffusion, encoded by corA.
- ATP [cytosol] + H2O [cytosol] + Magnesium [periplasm] → ADP [cytosol] + H+ [cytosol] + Magnesium [cytosol] + Phosphate [cytosol]. Magnesium (Mg+2) ABC transporter (ubtake, periplasm) (EC 3.6.3.2), encoded by mgtA.
- ATP [cytosol] + H2O [cytosol] + Molybdate [periplasm] → ADP [cytosol] + H+ [cytosol] + Molybdate [cytosol] + Phosphate [cytosol]. Molybdate transport via ABC system (periplasm) (EC 3.6.3.29), encoded by (modA and modB and modC) or (cysA and cysU and cysW and sbp) or (cysA and cysP and cysU and cysW).
- Nitrous oxide [periplasm] ⇌ Nitrous oxide [cytosol]. Nitrious oxide transport (diffusion), spontaneous (no gene).
- 2 Sodium [cytosol] + 3 H+ [periplasm] → 3 H+ [cytosol] + 2 Sodium [periplasm]. Sodium proton antiporter (H:NA is 1.5) (periplasm), encoded by nhaB.
- Sodium [cytosol] + 2 H+ [periplasm] → 2 H+ [cytosol] + Sodium [periplasm]. Sodium proton antiporter (H:NA is 2) (periplasm), encoded by nhaA.
- Sodium [cytosol] + H+ [periplasm] → H+ [cytosol] + Sodium [periplasm]. Sodium transport out via proton antiport (cytoplasm to periplasm), encoded by mdfA or chaA.
- Ammonium [periplasm] ⇌ Ammonium [cytosol]. Ammonia reversible transport (periplasm), encoded by amtB (can also be spontaneous).
- Nitric oxide [periplasm] ⇌ Nitric oxide [cytosol]. NO transport (diffusion), spontaneous (no gene).
- O2 [periplasm] ⇌ O2 [cytosol]. O2 transport via diffusion (periplasm), spontaneous (no gene).
- H+ [periplasm] + Phosphate [periplasm] ⇌ H+ [cytosol] + Phosphate [cytosol]. Phosphate reversible transport via symport (periplasm), encoded by pitB or pitA.
- ATP [cytosol] + H2O [cytosol] + Phosphate [periplasm] → ADP [cytosol] + H+ [cytosol] + 2 Phosphate [cytosol]. Phosphate transport via ABC system (uptake, periplasm) (EC 3.6.3.27), encoded by pstA and pstB and pstC and pstS.
- 2 H+ [periplasm] + Selenate [periplasm] → 2 H+ [cytosol] + Selenate [cytosol]. Selenate transport via proton symport (periplasm), encoded by cysA and cysP and cysU and cysW.
- Menaquinol 8 + Selenate → H2O + Menaquinone 8 + Selenite in the cytosol. Selenate reductase, encoded by ynfE and ynfF and ynfG and ynfH.
- 4 Reduced glutathione + 2 H+ + Selenite → Selenodiglutathione + Oxidized glutathione + 3 H2O in the cytosol. Selenate glutathione reductase, no gene assigned.
- Selenodiglutathione + H+ + NADPH → Glutathiolselenolate + Reduced glutathione + NADP+ in the cytosol. Selenate glutathione reductase II, no gene assigned.
- Glutathiolselenolate + NADPH → Reduced glutathione + NADP+ + Selenide in the cytosol. Selenate glutathione reductase III, no gene assigned.
- Arsenate + 2 Reduced glutathione → Arsenite + Oxidized glutathione + H2O in the cytosol. Arsenate reductase (EC 1.20.4.1), encoded by arsC and grxB.
- H+ [periplasm] + Selenite [periplasm] → H+ [cytosol] + Selenite [cytosol]. Selenite transport via proton symport (periplasm), encoded by cysA and cysP and cysU and cysW.
- Sulfur dioxide [periplasm] ⇌ Sulfur dioxide [cytosol]. SO2 transport via diffusion (periplasm), spontaneous (no gene).
- H+ [periplasm] + Sulfate [periplasm] → H+ [cytosol] + Sulfate [cytosol]. Sulfate transport in via proton symport (periplasm to cytoplasm), encoded by dauA.
- ATP [cytosol] + H2O [cytosol] + Sulfate [periplasm] → ADP [cytosol] + H+ [cytosol] + Phosphate [cytosol] + Sulfate [cytosol]. Sulfate transport via ABC system (periplasm) (EC 3.6.3.25), encoded by (cysA and cysP and cysU and cysW) or (modA and modB and modC) or (cysA and cysU and cysW and sbp).
- ATP [cytosol] + H2O [cytosol] + Thiosulfate [periplasm] → ADP [cytosol] + H+ [cytosol] + Phosphate [cytosol] + Thiosulfate [cytosol]. Thiosulfate transport via ABC system (periplasm) (EC 3.6.3.25), encoded by (cysA and cysP and cysU and cysW) or (cysA and cysU and cysW and sbp).
- ATP [cytosol] + H2O [cytosol] + Tungstate [periplasm] → ADP [cytosol] + H+ [cytosol] + Phosphate [cytosol] + Tungstate [cytosol]. Tungstate transport via ABC system (periplasm) (EC 3.6.3.55), encoded by modA and modB and modC.
- ATP [cytosol] + Cadmium [cytosol] + H2O [cytosol] → ADP [cytosol] + H+ [cytosol] + Phosphate [cytosol] + Cadmium [periplasm]. Cadmium (Cd+2) ABC transporter (periplasm) (EC 3.6.3.3, 3.6.3.46), encoded by zntA.
- Cadmium [periplasm] → Cadmium [cytosol]. Cadmium (+2) transport in via permease (no H+), encoded by zupT.
- Cadmium [cytosol] + H+ [periplasm] → H+ [cytosol] + Cadmium [periplasm]. Cadmium (Cd+2) transport out via proton antiport (periplasm), encoded by fieF or zitB.
- ATP [cytosol] + Co2+ [cytosol] + H2O [cytosol] → ADP [cytosol] + H+ [cytosol] + Phosphate [cytosol] + Co2+ [periplasm]. Cobalt (Co+2) ABC transporter (periplasm), encoded by zntA.
- Co2+ [periplasm] → Co2+ [cytosol]. Cobalt transport in via permease (no H+), encoded by zupT or corA.
- Co2+ [cytosol] + H+ [periplasm] → H+ [cytosol] + Co2+ [periplasm]. Cobalt (Co+2) transport out via proton antiport (periplasm), encoded by zitB or fieF.
- ATP [cytosol] + H2O [cytosol] + Potassium [periplasm] → ADP [cytosol] + H+ [cytosol] + Potassium [cytosol] + Phosphate [cytosol]. Potassium ABC transporter (periplasm) (EC 3.6.3.10, 3.6.3.12), encoded by (kdpA and kdpB and kdpC) or (kdpA and kdpB and kdpC and kdpF).
- Potassium [cytosol] + H+ [periplasm] → H+ [cytosol] + Potassium [periplasm]. Potassium transport out via proton antiport (periplasm), encoded by chaA or mdfA or kefB or kefC.
- H+ [periplasm] + Potassium [periplasm] → H+ [cytosol] + Potassium [cytosol]. Potassium transport in via proton symport (periplasm), encoded by (sapD and trkA and trkH) or kch or (sapD and trkA and trkG) or kup.
- Mn2+ [cytosol] + H+ [periplasm] → H+ [cytosol] + Mn2+ [periplasm]. Manganese (Mn+2) transport out via proton antiport (periplasm), encoded by fieF or zitB.
- Mn2+ [periplasm] → Mn2+ [cytosol]. Manganese transport in via permease (no H+), encoded by zupT.
- ATP [cytosol] + H2O [cytosol] + Nickel [cytosol] → ADP [cytosol] + H+ [cytosol] + Phosphate [cytosol] + Nickel [periplasm]. Nickle (Ni+2) ABC transporter (periplasm) (EC 3.6.3.24), encoded by zntA.
- Nickel [periplasm] → Nickel [cytosol]. Nickel (+2) transport in via permease (no H+), encoded by corA.
- Nickel [cytosol] + H+ [periplasm] → H+ [cytosol] + Nickel [periplasm]. Nickle (Ni+2) transport out via proton antiport (periplasm), encoded by fieF or zitB.
- ATP [cytosol] + H2O [cytosol] + Nickel [periplasm] → ADP [cytosol] + H+ [cytosol] + Nickel [cytosol] + Phosphate [cytosol]. Nickel transport via ABC system (uptake, periplasm) (EC 3.6.3.24), encoded by (nikA and nikB and nikC and nikD and nikE) or mgtA.
- H+ [periplasm] + Nitrite [periplasm] ⇌ H+ [cytosol] + Nitrite [cytosol]. Nitrite transport in via proton symport, reversible (periplasm), encoded by nirC or narK.
- Nitrite [cytosol] + Nitrate [periplasm] → Nitrate [cytosol] + Nitrite [periplasm]. Nitrate transport in via nitrite antiport (periplasm), encoded by narK or narU.
- ATP [cytosol] + H2O [cytosol] + Zinc [cytosol] → ADP [cytosol] + H+ [cytosol] + Phosphate [cytosol] + Zinc [periplasm]. Zinc (Zn+2) ABC transporter, efflux (periplasm) (EC 3.6.3.5), encoded by zntA.
- Zinc [periplasm] → Zinc [cytosol]. Zinc transport in via permease (no H+), encoded by zupT.
- Zinc [cytosol] + H+ [periplasm] → H+ [cytosol] + Zinc [periplasm]. Zinc (Zn+2) transport out via proton antiport (periplasm), encoded by fieF or zitB.
- ATP [cytosol] + H2O [cytosol] + Zinc [periplasm] → ADP [cytosol] + H+ [cytosol] + Phosphate [cytosol] + Zinc [cytosol]. Zinc (Zn+2) transport via ABC system (periplasm) (EC 3.6.3.5), encoded by znuA and znuB and znuC.

Genes: cusC, cusF, cusB, cusA, arsC, grxB, chaA, yrbG, zntA, fieF, zitB, zupT, clcA, clcB, corA, cueO, copA, pspE, fes, ssuD, feoB, mntH, fecB, fecC, fecD, fecE, fepB, fepC, fepD, fepG, fhuB, fhuC, fhuD, tolC, fhuF, kdpA, kdpB, kdpC, kdpF, sapD, trkA, trkH, kch, trkG, kup, mdfA, kefB, kefC, mgtA, modA, modB, modC, cysA, cysU, cysW, sbp, cysP, nhaB, nhaA, amtB, nikA, nikB, nikC, nikD, nikE, nirC, narK, narU, pitB, pitA, pstA, pstB, pstC, pstS, ynfE, ynfF, ynfG, ynfH, dauA, znuA, znuB, znuC

Subsystem: Inorganic Ion Transport and Metabolism